One subsystem of Bacteroides ovatus SD CMC 3f (cgj-tang/MAMBO_MCMC_run), a genome-scale metabolic model of Bacteroides ovatus SD CMC 3f: 4 reactions and 1 gene.
The model file names no subsystems; reactions are grouped by the subsystem or pathway that their identifiers have in BiGG, VMH, KEGG or MetaCyc, so a group may be only a fragment of its pathway.

- 5-amino-1-(5-phospho-D-ribosyl)imidazole-4-carboxylate + H+ -> 5-amino-1-(5-phospho-D-ribosyl)imidazole + CO2 in the cytosol. 5aizc decarboxylase (EC 4.1.1.21), encoded by 0000000.0.peg.4835 [g25].
- 5-Hydroxy-2-oxo-4-ureido-2,5-dihydro-1H-imidazole-5-carboxylate + H+ -> (R)-Allantoin + CO2 in the cytosol. R06605 (unclear reaction, KEGG), no gene assigned.
- 5-Hydroxy-2-oxo-4-ureido-2,5-dihydro-1H-imidazole-5-carboxylate + H+ -> Allantoin + CO2 in the cytosol. 2-oxo-4-hydroxy-4-carboxy-5-ureidoimidazoline decarboxylase (EC 4.1.1.97), no gene assigned.
- 5-Hydroxyisourate + H2O <-> Allantoin + CO2 in the cytosol. RE3352 (EC 1.1.1.184), no gene assigned.

Subsystem: Purine catabolism